One subsystem of AGORA2 Clostridium clostridioforme 90A7, a genome-scale metabolic model of Clostridium clostridioforme 90A7, version 2.01: 9 reactions and 17 genes.

1. galactose-6-phosphate isomerase, EC 5.3.1.26
   6-Phospho-D-galactose <=> D-Tagatose 6-phosphate  (cytosol)
   Genes: WP_002565175.1 or HMPREF1082_RS11220
   MetaNetX MNXR55526

2. galactonate dehydratase, EC 4.2.1.6
   D-Galactonate => 2-Dehydro-3-deoxy-D-galactonate + H2O  (cytosol)
   Genes: WP_002575188.1 or WP_002575188.1
   MetaNetX MNXR2500

3. 3-Ketolactose galactohydrolase
   3-Ketolactose + H2O <=> 3-Keto-beta-D-galactose + beta D-glucose  (cytosol)
   Genes: HMPREF1082_RS07415 or HMPREF1082_RS16500 or HMPREF1082_RS03030 or HMPREF1082_RS08015 or WP_002589527.1

4. b-galactosidase, EC 3.2.1.23
   H2O + Lactose => D-Galactose + D-glucose  (cytosol)
   Genes: (HMPREF1082_RS03030 or HMPREF1082_RS16500 or HMPREF1082_RS07415 or WP_002589527.1 or HMPREF1082_RS08015) or (HMPREF1082_RS03030 or HMPREF1082_RS16500 or HMPREF1082_RS07415 or WP_002589527.1 or HMPREF1082_RS08015)
   MetaNetX MNXR93705

5. Galactokinase, EC 2.7.1.6
   ATP + D-Galactose => ADP + D-galactopyranose 1-phosphate + H+  (cytosol)
   Genes: WP_002590206.1 or HMPREF1082_RS09185
   MetaNetX MNXR32659

6. Galactose-1-Phosphate Uridylyltransferase, EC 2.7.7.10, 2.7.7.64
   D-galactopyranose 1-phosphate + H+ + UTP <=> Diphosphate + UDP-D-galactose(2-)  (cytosol)
   Genes: WP_002590127.1 or HMPREF1082_RS08405
   Rhea 14212; KEGG R00502; MetaNetX MNXR100014

7. UDPglucose 4-Epimerase, EC 5.1.3.2
   UDPglucose <=> UDP-D-galactose(2-)  (cytosol)
   Genes: HMPREF1082_RS22795 or HMPREF1082_RS24760 or HMPREF1082_RS12925 or HMPREF1082_RS24750
   KEGG R00291; MetaNetX MNXR105057

8. UDPglucose-Hexose-1-Phosphate Uridylyltransferase, EC 2.7.7.12
   D-galactopyranose 1-phosphate + UDPglucose <=> D-Glucose 1-phosphate + UDP-D-galactose(2-)  (cytosol)
   KEGG R00955; MetaNetX MNXR105090

9. 1,4-Lactone hydroxyacylhydrolase
   1,4-Lactone + H2O <=> 4-Hydroxyacid + H+  (cytosol)
   Genes: WP_002589274.1

Genes: WP_002565175.1, HMPREF1082_RS11220, WP_002575188.1, WP_002590206.1, HMPREF1082_RS09185, WP_002590127.1, HMPREF1082_RS08405, HMPREF1082_RS07415, HMPREF1082_RS16500, HMPREF1082_RS03030, HMPREF1082_RS08015, WP_002589527.1, WP_002589274.1, HMPREF1082_RS22795, HMPREF1082_RS24760, HMPREF1082_RS12925, HMPREF1082_RS24750

Subsystem: Galactose metabolism